De Novo Triacylglycerol Biosynthesis TG(8:0/a-25:0/18:0) (SMP0037495, PW038398)

Organism: Homo sapiens
Category: Metabolic

Reactions and transport:
1. NADH + Dihydroxyacetone phosphate + Hydrogen Ion => NAD + Glycerol 3-phosphate; enzyme: Glycerol-3-phosphate dehydrogenase [NAD(+)], cytoplasmic (GPD1)
2. Octanoyl-CoA + Glycerol 3-phosphate => Coenzyme A + LPA(8:0/0:0); enzyme: Glycerol-3-phosphate acyltransferase 1, mitochondrial (GPAM)
3. LPA(8:0/0:0) + Anteisopentacosanoyl-CoA => Coenzyme A + PA(8:0/a-25:0); enzyme: 1-acyl-sn-glycerol-3-phosphate acyltransferase alpha (AGPAT1)
4. PA(8:0/a-25:0) + Water => DG(8:0/a-25:0/0:0) + Phosphate; enzyme: Phosphatidate phosphatase LPIN1 (LPIN1)
5. Stearoyl-CoA + DG(8:0/a-25:0/0:0) => Coenzyme A + TG(8:0/a-25:0/18:0); enzyme: Diacylglycerol O-acyltransferase 1 (DGAT1)

Linked pathways:
Glycolysis via Dihydroxyacetone phosphate

Proteins:
Glycerol-3-phosphate acyltransferase 1, mitochondrial (GPAM, Q9HCL2); Glycerol-3-phosphate dehydrogenase [NAD(+)], cytoplasmic (GPD1, P21695); 1-acyl-sn-glycerol-3-phosphate acyltransferase alpha (AGPAT1, Q99943); Diacylglycerol O-acyltransferase 1 (DGAT1, O75907); Phosphatidate phosphatase LPIN1 (LPIN1, Q14693)

Metabolites:
Anteisopentacosanoyl-CoA; Coenzyme A; DG(8:0/a-25:0/0:0); Dihydroxyacetone phosphate; Glycerol 3-phosphate; Hydrogen Ion; LPA(8:0/0:0); NAD; NADH; Octanoyl-CoA; PA(8:0/a-25:0); Phosphate; Stearoyl-CoA; TG(8:0/a-25:0/18:0); Water

Summary:
A triglyceride (TG, triacylglycerol, TAG, or triacylglyceride) is an ester derived from glycerol and three fatty acids. Triglycerides are the main constituents of body fat in humans and other animals, as well as vegetable fat. They are also present in the blood to enable the bidirectional transference of adipose fat and blood glucose from the liver, and are a major component of human skin oils. (Wikipedia) De novo biosynthesis of triglycerides is also known as the phosphatidic acid pathway, and it is mainly associated with the liver and adipose tissue. All membrane-localized enzymes are coloured dark green in the image. First, dihydroxyacetone phosphate (or glycerone phosphate) from glycolysis is used by the cytosolic enzyme glycerol-3-phosphate dehydrogenase [NAD(+)] to synthesize sn-glycerol 3-phosphate. Second, the mitochondrial outer membrane enzyme glycerol-3-phosphate acyltransferase esterifies an acyl-group to the sn-1 position of sn-glycerol 3-phosphate to form 1-acyl-sn-glycerol 3-phosphate (lysophosphatidic acid or LPA). The next three steps are localized to the endoplasmic reticulum membrane. The enzyme 1-acyl-sn-glycerol-3-phosphate acyltransferase converts LPA into phosphatidic acid (1,2-diacyl-sn-glycerol 3-phosphate) by esterifying an acyl-group to the sn-2 position of the glycerol backbone. Next, magnesium-dependent phosphatidate phosphatase catalyzes the conversion of phosphatidic acid into diacylglycerol. Last, the enzyme diacylglycerol O-acyltransferase synthesizes triacylglycerol from diacylglycerol and a fatty acyl-CoA.

References:
PMID 18238778, PMID 21873652, PMID 16214399, PMID 8944226, PMID 24549054, PMID 7772607, PMID 14702039, PMID 17974005